Tyrosine metabolism in Streptococcus pneumoniae TIGR4
Subsystem of AGORA2 Streptococcus pneumoniae TIGR4, a genome-scale metabolic model of Streptococcus pneumoniae TIGR4, version 2.01. It holds 3 reactions and 4 genes.

1. prephenate dehydrogenase (PPND), EC 1.3.1.12
   NAD+ + Prephenate → 3-(4-hydroxyphenyl)pyruvate + CO2 + NADH  (cytosol)
   Genes: 170187.11.1418_15.peg

2. Tyrosine Transaminase (TYRTA), EC 2.6.1.1, 2.6.1.5, 2.6.1.57, 2.6.1.9
   2-Oxoglutarate + L-tyrosine ⇌ 3-(4-hydroxyphenyl)pyruvate + L-glutamate  (cytosol)
   Genes: 170187.11.1599_21.peg or 170187.11.42_18.peg

3. PrephenateNADP+ oxidoreductase(decarboxylating) (PPND2), EC 1.3.1.13
   NADP+ + Prephenate → 3-(4-hydroxyphenyl)pyruvate + CO2 + NADPH  (cytosol)
   Genes: SP_RS06730